One subsystem of AGORA2 Helicobacter pylori Aklavik117, a genome-scale metabolic model of Helicobacter pylori Aklavik117, version 2.01: 19 reactions and 8 genes.
Reactions are grouped by the subsystem they have in other AGORA2 strains.

reaction | equation | compartment | EC | gene rule | PMID
S-adenosylmethione:2-demthylmenaquinone methyltransferase (menaquinone 8) | 2-Demethylmenaquinone 8 + S-Adenosyl-L-methionine <-> S-Adenosyl-L-homocysteine + H+ + Menaquinone 8 | cytoplasm | - | 1055531.3.1455.peg | -
Chorismate dehydratase | chorismate -> 3-[(1-Carboxyvinyl)oxy]benzoate + H2O | cytoplasm | - | 1055531.3.761.peg | -
Aminodeoxyfutalosine synthase | 3-[(1-Carboxyvinyl)oxy]benzoate + S-Adenosyl-L-methionine + H2O -> 6-Amino-6-deoxyfutalosine + Bicarbonate + L-methionine | cytoplasm | - | 1055531.3.637.peg | -
Aminodeoxyfutalosine deaminase | 6-Amino-6-deoxyfutalosine + H2O -> Futalosinate + Ammonium | cytoplasm | - | 1055531.3.90.peg | -
Futalosine hydrolase | Futalosinate + H2O -> Dehypoxanthine futalosinate + Hypoxanthine | cytoplasm | - | 1055531.3.90.peg | -
Dehypoxanthine futalosine:S-adenosyl-L-methionine oxidoreductase (cyclizing) | S-Adenosyl-L-methionine + Dehypoxanthine futalosinate -> Cyclic dehypoxanthine futalosine + 5-Deoxyadenosine + H+ + L-methionine | cytoplasm | - | 1055531.3.639.peg | -
1,4-dihydroxy-6-naphthoate synthase (predicted reaction) | Cyclic dehypoxanthine futalosine -> 1,4-dihydroxy-6-naphthoate + D-Glyceraldehyde | cytoplasm | - | 1055531.3.155.peg | -
1,4-dihydroxy-6-naphthoate octaprenyltransferase (predicted reaction) | 1,4-dihydroxy-6-naphthoate + H+ + all-trans-Octaprenyl diphosphate -> 2-Demethylmenaquinol 8 + CO2 + Diphosphate | cytoplasm | - | 1055531.3.1011.peg or 1055531.3.1326.peg | -
S-adenosylmethione:2-demthylmenaquinole methyltransferase (menaquinone 8) | 2-Demethylmenaquinol 8 + S-Adenosyl-L-methionine -> S-Adenosyl-L-homocysteine + H+ + Menaquinol 8 | cytoplasm | 2.1.1.163 | - | -
Aminodeoxyfutalosine nucleosidase | 6-Amino-6-deoxyfutalosine + H2O -> Adenine + Dehypoxanthine futalosinate + H+ | cytoplasm | - | 1055531.3.90.peg | -
Chorismate pyruvate lyase | chorismate -> 4-hydroxybenzoate + Pyruvate | cytoplasm | 4.1.3.40 | - | -
Hydroxybenzoate octaprenyltransferase | 4-hydroxybenzoate + all-trans-Octaprenyl diphosphate -> 3-Octaprenyl-4-hydroxybenzoate + Diphosphate | cytoplasm | 2.5.1.39 | - | -
Octaprenyl-hydroxybenzoate decarboxylase | 3-Octaprenyl-4-hydroxybenzoate + H+ -> 2-Octaprenylphenol + CO2 | cytoplasm | 4.1.1.- | - | -
2-Octaprenylphenol hydroxylase (anaerobic) | 2-Octaprenylphenol + 2 ATP + 3 H2O + NAD+ -> 2-Octaprenyl-6-hydroxyphenol + 2 ADP + 3 H+ + NADH + 2 phosphate | cytoplasm | - | - | -
2-octaprenyl-6-hydroxyphenol methylase | 2-Octaprenyl-6-hydroxyphenol + S-Adenosyl-L-methionine -> 2-Octaprenyl-6-methoxyphenol + S-Adenosyl-L-homocysteine + H+ | cytoplasm | 2.1.1.222, 2.1.1.64 | - | -
2-octaprenyl-6-methoxyphenol hydroxylase (anaerobic) | 2-Octaprenyl-6-methoxyphenol + 2 ATP + 3 H2O + NAD+ -> 2-Octaprenyl-6-methoxy-1,4-benzoquinol + 2 ADP + 3 H+ + NADH + 2 phosphate | cytoplasm | 1.14.13.- | - | -
2-Octaprenyl-6-methoxy-benzoquinol methylase | 2-Octaprenyl-6-methoxy-1,4-benzoquinol + S-Adenosyl-L-methionine -> 2-Octaprenyl-3-methyl-6-methoxy- 1,4-benzoquinol + S-Adenosyl-L-homocysteine + H+ | cytoplasm | 2.1.1.201 | - | -
2-Octaprenyl-3-methyl-6-methoxy-1,4-benzoquinol hydroxylase (anaerobic) | 2-Octaprenyl-3-methyl-6-methoxy- 1,4-benzoquinol + 2 ATP + 3 H2O + NAD+ -> 2-Octaprenyl-3-methyl-5-hydroxy-6-methoxy-1,4-benzoquinol + 2 ADP + 3 H+ + NADH + 2 phosphate | cytoplasm | 1.14.13.- | - | -
3-Dimethylubiquinonol 3-methyltransferase | 2-Octaprenyl-3-methyl-5-hydroxy-6-methoxy-1,4-benzoquinol + S-Adenosyl-L-methionine -> S-Adenosyl-L-homocysteine + H+ + Ubiquinol-8 | cytoplasm | 2.1.1.64 | - | -

Genes: 1055531.3.90.peg, 1055531.3.637.peg, 1055531.3.1455.peg, 1055531.3.761.peg, 1055531.3.1011.peg, 1055531.3.1326.peg, 1055531.3.155.peg, 1055531.3.639.peg

Subsystem: Ubiquinone and other terpenoid-quinone biosynthesis